Pentose and glucuronate interconversions in Saccharomyces cerevisiae S288C
Subsystem of The Consensus Genome-Scale Metabolic Model of Yeast (hongzhonglu/digital_cell_course), a genome-scale metabolic model of Saccharomyces cerevisiae S288C. It holds 5 reactions and 1 gene.

- H+ + L-arabinose + NADPH => L-arabinitol + NADP(+) in the cytoplasm. arabinose reductase (EC 1.1.1.-, 1.1.1.21), encoded by GRE3.
- L-arabinitol + NAD => H+ + NADH + L-xylulose in the cytoplasm. L-arabinitol:NAD+ 4-oxidoreductase (L-xylulose-forming) (EC 1.1.1.12), no gene assigned. added after the Biolog update (PR #149); rhea:16381;D-arabinose_C Source | MetaNetX ID curated (PR #220)
- H+ + NADPH + L-xylulose <=> NADP(+) + xylitol in the cytoplasm. Xylitol:NADP+ 4-oxidoreductase (L-xylulose-forming) (EC 1.1.1.10), no gene assigned. added after the Biolog update (PR #149); rhea:17025;D-arabinose_C Source
- D-xylose + H+ + NADPH => NADP(+) + xylitol in the cytoplasm. xylose reductase (EC 1.1.1.-, 1.1.1.21), encoded by GRE3.
- NAD + D-arabinitol => D-xylulose + H+ + NADH in the cytoplasm. D-arabinitol:NAT 4-oxidoreductase (EC 1.1.1.11), no gene assigned. added after the Biolog update (PR #149); rhea:17921;D-arabinose_C Source